# Cyanoamino acid metabolism - Burkholderia cepacia ATCC 25416
KEGG pathway bcep00460
Organism: Burkholderia cepacia ATCC 25416 (Prokaryotes > Bacteria > Betaproteobacteria > Burkholderia)
Genes are placed on KEGG's reference pathway by orthology. The organism may not use every step.
Class: Metabolism > Metabolism of other amino acids

Reactions:
alpha-Aminopropiononitrile => Alanine. alpha-Aminopropiononitrile + 2 H2O <=> Alanine + Ammonia (R03542, EC 3.5.5.1). Catalysed by nitrilase: APZ15_07105, APZ15_29805, APZ15_29835.
gamma-Amino-gamma-cyanobutanoate => Glutamate. gamma-Amino-gamma-cyanobutanoate + 2 H2O <=> Glutamate + Ammonia (R01887, EC 3.5.5.1). Catalysed by nitrilase: APZ15_07105, APZ15_29805, APZ15_29835.
L-Asparagine => L-Aspartate. L-Asparagine + H2O <=> L-Aspartate + Ammonia (R00485, EC 3.5.1.1). Catalysed by L-asparaginase: APZ15_14360; L-asparaginase / beta-aspartyl-peptidase: APZ15_18225.
3-Cyano-L-alanine => gamma-Glutamyl-beta-cyanoalanine. 3-Cyano-L-alanine + L-Glutamate <=> gamma-Glutamyl-beta-cyanoalanine + H2O (R03970, EC 2.3.2.2). Catalysed by gamma-glutamyltranspeptidase / glutathione hydrolase: APZ15_01265, APZ15_02295, APZ15_18130, APZ15_29165, APZ15_33195.
3-Aminopropiononitrile => gamma-Glutamyl-beta-aminopropiononitrile. 3-Aminopropiononitrile + L-Glutamate <=> gamma-Glutamyl-beta-aminopropiononitrile + H2O (R03971, EC 2.3.2.2). Catalysed by gamma-glutamyltranspeptidase / glutathione hydrolase: APZ15_01265, APZ15_02295, APZ15_18130, APZ15_29165, APZ15_33195.
Dhurrin => (S)-4-Hydroxymandelonitrile. Dhurrin + H2O <=> (S)-4-Hydroxymandelonitrile + beta-D-Glucose (R10035, EC 3.2.1.21). Catalysed by beta-glucosidase: APZ15_17365, APZ15_18030.
Glycine <=> L-Serine. 5,10-Methylenetetrahydrofolate + Glycine + H2O <=> Tetrahydrofolate + L-Serine (R00945, EC 2.1.2.1). Catalysed by glycine hydroxymethyltransferase: glyA (APZ15_07650), glyA (APZ15_27470).
Prunasin => Mandelonitrile. Prunasin + H2O <=> Mandelonitrile + D-Glucose (R02558, EC 3.2.1.21). Catalysed by beta-glucosidase: APZ15_17365, APZ15_18030.
Amygdalin => Prunasin. Prunasin + D-Glucose <=> Amygdalin + H2O (R02985, EC 3.2.1.21). Catalysed by beta-glucosidase: APZ15_17365, APZ15_18030.
Lotaustralin => (2R)-2-Hydroxy-2-methylbutanenitrile. Lotaustralin + H2O <=> (2R)-2-Hydroxy-2-methylbutanenitrile + beta-D-Glucose (R10039, EC 3.2.1.21). Catalysed by beta-glucosidase: APZ15_17365, APZ15_18030.
Linamarin => Acetone cyanohydrin. Linamarin + H2O <=> Acetone cyanohydrin + beta-D-Glucose (R10040, EC 3.2.1.21). Catalysed by beta-glucosidase: APZ15_17365, APZ15_18030.
